One subsystem of Path2Models BMID000000141122, a genome-scale metabolic model of Brucella canis HSK A52141: 32 reactions and 64 genes.
The model assigns no subsystems; reactions are grouped by the KEGG pathway of their KEGG reaction, so a group may be only a fragment of its pathway. Arrows are two-way because the pipeline did not curate directions.

1. D-fructose-1,6-bisphosphate D-glyceraldehyde-3-phosphate-lyase (glycerone-phosphate-forming), EC 4.1.2.13
   D-fructofuranose 1,6-bisphosphate(4-) <=> D-glyceraldehyde 3-phosphate + glycerone phosphate  (intracellular)
   Genes: BCA52141_II1811 or MetaCyc_GJV1_3317_MONOMER

2. ATP:glycerone phosphotransferase, EC 2.7.1.29
   H(+) + ADP + glycerone phosphate <=> ATP + glycerone  (intracellular)
   Genes: BCA52141_I2584 or BCA52141_I2587 or BCA52141_I2589 or BCA52141_I2590 or MetaCyc_GJV1_1618_MONOMER or MetaCyc_GJV1_1619_MONOMER or MetaCyc_GJV1_1621_MONOMER

3. D-Fructose-1,6-bisphosphate 1-phosphohydrolase, EC 3.1.3.11
   H2O + D-fructofuranose 1,6-bisphosphate(4-) <=> beta-D-fructofuranose 6-phosphate(2-) + phosphate  (intracellular)
   Genes: BCA52141_I3150 or BCA52141_II1810 or MetaCyc_GJV1_3316_MONOMER or MetaCyc_GJV1_1981_MONOMER

4. ATP:D-fructose-6-phosphate 1-phosphotransferase, EC 2.7.1.11
   H(+) + D-fructofuranose 1,6-bisphosphate(4-) + ADP <=> ATP + beta-D-fructofuranose 6-phosphate(2-)  (intracellular)
   Genes: BCA52141_I3150 or BCA52141_II1810 or MetaCyc_GJV1_2525_MONOMER

5. 3-Phosphoserine:2-oxoglutarate aminotransferase, EC 2.6.1.52
   2-oxoglutarate + O-phospho-L-serine <=> 3-phospho-hydroxypyruvate + L-glutamate  (intracellular)
   Genes: BCA52141_I2500 or MetaCyc_GJV1_1559_MONOMER

6. 3-Phospho-D-glycerate:NAD+ 2-oxidoreductase, EC 1.1.1.95
   H(+) + NADH(2-) + 3-phospho-hydroxypyruvate <=> 3-phospho-D-glycerate + NAD(+)  (intracellular)
   Genes: BCA52141_I2505 or BCA52141_II0543 or MetaCyc_GJV1_2520_MONOMER or MetaCyc_GJV1_1561_MONOMER

7. 2-Phospho-D-glycerate 2,3-phosphomutase, EC 5.4.2.1, 5.4.2.4
   3-phospho-D-glycerate <=> 2-phospho-D-glycerate  (intracellular)
   Genes: BCA52141_I1018 or BCA52141_I1019 or BCA52141_II1491 or MetaCyc_GJV1_3132_MONOMER or MetaCyc_GJV1_655_MONOMER or MetaCyc_GJV1_656_MONOMER

8. 2-phospho-D-glycerate hydro-lyase (phosphoenolpyruvate-forming), EC 4.2.1.11
   H2O + phosphoenolpyruvate <=> 2-phospho-D-glycerate  (intracellular)
   Genes: BCA52141_I3366 or MetaCyc_GJV1_2125_MONOMER

9. ATP:(R)-glycerate 2-phosphotransferase, EC 2.7.1.165, 2.7.1.31
   H(+) + 2-phospho-D-glycerate + ADP <=> D-glycerate + ATP  (intracellular)
   Genes: MetaCyc_GJV1_717_MONOMER

10. D-Glycerate:NAD+ 2-oxidoreductase, EC 1.1.1.26, 1.1.1.29, 1.1.1.79, 1.1.1.81
   H(+) + NADH(2-) + 3-hydroxypyruvate <=> D-glycerate + NAD(+)  (intracellular)
   Genes: BCA52141_I1115 or BCA52141_I1692

11. (S)-malate:NAD+ oxidoreductase, EC 1.1.1.299, 1.1.1.37, 1.1.1.38
   H(+) + NADH(2-) + oxaloacetate <=> NAD(+) + (S)-malate  (intracellular)
   Genes: BCA52141_I2119

12. (S)-Malate:CoA ligase (ADP-forming), EC 6.2.1.9
   CoA + ATP + (S)-malate <=> (S)-malyl-CoA + ADP + phosphate  (intracellular)
   Genes: MetaCyc_GJV1_1323_MONOMER

13. (3S)-3-carboxy-3-hydroxypropanoyl-CoA glyoxylate-lyase (acetyl-CoA-forming), EC 4.1.3.24
   acetyl-CoA(4-) + glyoxylate <=> (S)-malyl-CoA  (intracellular)
   Genes: MetaCyc_GJV1_2804_MONOMER

14. S-(hydroxymethyl)glutathione dehydrogenase, EC 1.-.-.-, 1.1.1.284
   H(+) + NADH(2-) + S-formylglutathionate(1-) <=> S-(hydroxymethyl)glutathione(1-) + NAD(+)  (intracellular)
   Genes: BCA52141_I1480

15. S-(hydroxymethyl)glutathione synthase, EC 4.4.1.22
   formaldehyde + glutathione <=> S-(hydroxymethyl)glutathione(1-)  (intracellular)

16. methanol:NAD+ oxidoreductase, EC 1.1.1.244
   H(+) + NADH(2-) + formaldehyde <=> methanol + NAD(+)  (intracellular)
   Genes: BCA52141_II0693

17. Methanol:oxygen oxidereductase, EC 1.1.3.13
   hydrogen peroxide + formaldehyde <=> methanol + dioxygen  (intracellular)
   Genes: BCA52141_II0693

18. methanol:ferricytochrome-c oxidoreductase, EC 1.1.2.7
   2 H(+) + 2 ferrocytochrome c + formaldehyde <=> methanol + 2 ferricytochrome c  (intracellular)
   Genes: BCA52141_II0693

19. Formate:NAD+ oxidoreductase, EC 1.2.1.2
   formate + NAD(+) <=> NADH(2-) + CO(2)  (intracellular)
   Genes: MetaCyc_GJV1_3269_MONOMER

20. pyruvate:ferredoxin 2-oxidoreductase (CoA-acetylating), EC 1.2.7.-, 1.2.7.1
   H(+) + CO(2) + reduced ferredoxin + acetyl-CoA(4-) <=> CoA + oxidized ferredoxin + pyruvate  (intracellular)
   Genes: BCA52141_I2136 or BCA52141_I3369 or BCA52141_I3370 or BCA52141_I3372 or BCA52141_I3373 or BCA52141_II0438 or BCA52141_II1185 or BCA52141_II1449

21. ATP:pyruvate,water phosphotransferase, EC 2.7.9.2
   H2O + pyruvate + ATP <=> 2 H(+) + AMP + phosphoenolpyruvate + phosphate  (intracellular)
   Genes: BCA52141_I2396 or MetaCyc_GJV1_576_MONOMER

22. phosphate:oxaloacetate carboxy-lyase (adding phosphate;phosphoenolpyruvate-forming), EC 4.1.1.31
   H(+) + oxaloacetate + phosphate <=> CO(2) + H2O + phosphoenolpyruvate  (intracellular)
   Genes: BCA52141_I1860

23. formate:NADP+ oxidoreductase, EC 1.2.1.2, 1.2.1.43
   formate + NADP(+) <=> CO(2) + NADPH  (intracellular)
   Genes: MetaCyc_GJV1_786_MONOMER

24. O-phospho-L-serine phosphohydrolase, EC 3.1.3.2, 3.1.3.26, 3.1.3.3, 3.1.3.8
   H2O + O-phospho-L-serine <=> L-serine + phosphate  (intracellular)
   Genes: BCA52141_I2956 or MetaCyc_GJV1_1858_MONOMER

25. 5,10-Methylenetetrahydrofolate:glycine hydroxymethyltransferase, EC 2.1.2.1
   (6R)-5,10-methylenetetrahydrofolate + H2O + glycine <=> L-serine + (6S)-5,6,7,8-tetrahydrofolate  (intracellular)
   Genes: BCA52141_I0510 or BCA52141_II0183 or MetaCyc_GJV1_2916_MONOMER or MetaCyc_GJV1_319_MONOMER

26. 5,10-methylenetetrahydromethanopterin:glycine hydroxymethyltransferase, EC 2.1.2.-, 2.1.2.1
   H2O + glycine + 5,10-methylenetetrahydromethanopterin(3-) <=> L-serine + 5,6,7,8-tetrahydromethanopterin(3-)  (intracellular)
   Genes: BCA52141_I0510

27. L-Serine:glyoxylate aminotransferase, EC 2.6.1.45
   L-serine + glyoxylate <=> glycine + 3-hydroxypyruvate  (intracellular)
   Genes: BCA52141_I0510

28. ATP:acetate phosphotransferase, EC 2.7.2.1, 2.7.2.15
   acetyl phosphate(2-) + ADP <=> acetate + ATP  (intracellular)
   Genes: BCA52141_II0656 or MetaCyc_GJV1_2592_MONOMER

29. Acetate:CoA ligase (AMP-forming), EC 6.2.1.1
   diphosphate(3-) + AMP + acetyl-CoA(4-) <=> CoA + acetate + ATP  (intracellular)
   Genes: BCA52141_I2305 or BCA52141_II0547 or MetaCyc_GJV1_1444_MONOMER

30. S-Formylglutathione hydrolase, EC 3.1.2.12
   H2O + S-formylglutathionate(1-) <=> H(+) + formate + glutathione  (intracellular)
   Genes: BCA52141_I1484 or MetaCyc_GJV1_939_MONOMER

31. Hydrogen:Coenzyme F420 oxidoreductase, EC 1.12.98.1
   H(+) + reduced coenzyme F420 <=> H(+) + coenzyme gamma-F420-2(4-) + H2  (intracellular)
   Genes: MetaCyc_GJV1_739_MONOMER

32. acetyl-CoA:phosphate acetyltransferase, EC 2.3.1.8
   CoA + acetyl phosphate(2-) <=> acetyl-CoA(4-) + phosphate  (intracellular)
   Genes: MetaCyc_GJV1_69_MONOMER

Genes: BCA52141_II1811, MetaCyc_GJV1_3317_MONOMER, BCA52141_I3366, MetaCyc_GJV1_2125_MONOMER, BCA52141_I1018, BCA52141_I1019, BCA52141_II1491, MetaCyc_GJV1_3132_MONOMER, MetaCyc_GJV1_655_MONOMER, MetaCyc_GJV1_656_MONOMER, BCA52141_I3150, BCA52141_II1810, MetaCyc_GJV1_3316_MONOMER, MetaCyc_GJV1_1981_MONOMER, BCA52141_I2305, BCA52141_II0547, MetaCyc_GJV1_1444_MONOMER, BCA52141_I2119, BCA52141_I2505, BCA52141_II0543, MetaCyc_GJV1_2520_MONOMER, MetaCyc_GJV1_1561_MONOMER, BCA52141_I2500, MetaCyc_GJV1_1559_MONOMER, BCA52141_I2956, MetaCyc_GJV1_1858_MONOMER, BCA52141_I0510, BCA52141_II0183, MetaCyc_GJV1_2916_MONOMER, MetaCyc_GJV1_319_MONOMER, BCA52141_I1115, BCA52141_I1692, BCA52141_II0656, MetaCyc_GJV1_2592_MONOMER, BCA52141_I2584, BCA52141_I2587, BCA52141_I2589, BCA52141_I2590, MetaCyc_GJV1_1618_MONOMER, MetaCyc_GJV1_1619_MONOMER, MetaCyc_GJV1_1621_MONOMER, BCA52141_I1484, MetaCyc_GJV1_939_MONOMER, BCA52141_I1480, BCA52141_II0693, BCA52141_I2136, BCA52141_I3369, BCA52141_I3370, BCA52141_I3372, BCA52141_I3373, BCA52141_II0438, BCA52141_II1185, BCA52141_II1449, BCA52141_I1860, BCA52141_I2396, MetaCyc_GJV1_576_MONOMER, MetaCyc_GJV1_2525_MONOMER, MetaCyc_GJV1_739_MONOMER, MetaCyc_GJV1_2804_MONOMER, MetaCyc_GJV1_1323_MONOMER, MetaCyc_GJV1_3269_MONOMER, MetaCyc_GJV1_717_MONOMER, MetaCyc_GJV1_786_MONOMER, MetaCyc_GJV1_69_MONOMER

Subsystem: Methane metabolism